Organism: Brevundimonas diminuta
Category: Metabolite Pathway / Metabolic
Propagated by homology from SMP0653518

Description:
The metabolism of 1-Acyl-sn-glycero-3-phosphoethanolamine compounds represents a tightly coordinated sequence of biosynthetic and degradative processes that connect lipid metabolism with central carbon pathways such as glycolysis. The pathway typically begins with the formation of glycerol 3-phosphate, generated through the NADPH-dependent reduction of dihydroxyacetone phosphate (DHAP) by glycerol-3-phosphate dehydrogenase, linking the lipid pathway to glycolytic intermediates. This glycerol 3-phosphate then serves as a foundational scaffold for phospholipid biosynthesis. In the first acylation step, glycerol-3-phosphate acyltransferase transfers an acyl group from a corresponding acyl-CoA (such as lauroyl-, myristoyl-, or palmitoyl-CoA) to the sn-1 position, producing a lysophosphatidic acid (LysoPA) species. A second acyl chain, typically unsaturated, is added at the sn-2 position by 1-acylglycerol-3-phosphate O-acyltransferase, forming a fully acylated phosphatidic acid (PA). This PA is then activated by CDP-diglyceride synthetase using cytidine triphosphate (CTP) to yield CDP-diacylglycerol (CDP-DG), a key intermediate in the biosynthesis of phospholipids. Through the action of phosphatidylserine synthase, L-serine is incorporated to form phosphatidylserine (PS), which is subsequently decarboxylated by phosphatidylserine decarboxylase to produce phosphatidylethanolamine (PE). This PE can then undergo N-acylation of its ethanolamine headgroup, catalyzed by phospholipase A1, which transfers an additional acyl group (often saturated) from an acyl-CoA to form 1-Acyl-sn-glycero-3-phosphoethanolamine (N-acyl-PE). At this point, the N-acyl-PE molecule may function as a membrane-associated signaling or structural lipid. However, it can also be routed back into central metabolism. Glycerophosphoryl diester phosphodiesterase hydrolyzes the compound to yield 1-acyl-sn-glycerol 3-phosphate, ethanolamine, and a proton. The liberated ethanolamine is further catabolized by ethanolamine ammonia-lyase, which converts it into acetaldehyde and ammonia. Acetaldehyde is then oxidized by acetaldehyde dehydrogenase in the presence of NAD⁺ and Coenzyme A to form acetyl-CoA, a core metabolic intermediate that feeds directly into the TCA cycle or glycolysis via the acetyl-CoA.

Pathway: 2-Acyl-sn-glycero-3-phosphoethanolamine (N-C16:0) metabolism (SMP0693958)